Gut microbiome atlas model msp_0520c: Ubiquinone and other terpenoid-quinone biosynthesis
Organism: Bacteroides gallinarum (metagenomic species pangenome msp_0520c)
10 reactions.
The model file names no subsystems; reactions are grouped by the subsystem or pathway that their identifiers have in BiGG, VMH, KEGG or MetaCyc, so a group may be only a fragment of its pathway.

reaction | equation | compartment | EC | gene rule | PMID
L-Tyrosine:2-oxoglutarate aminotransferase | 2-Oxoglutarate + L-Tyrosine <-> L-Glutamate + p-hydroxyphenylpyruvate | cytosol | 2.6.1.1, 2.6.1.1, 2.6.1.9, 2.6.1.5, 2.6.1.57, 2.6.1.9 | - | -
4-Coumarate:CoA ligase (AMP-forming) | ATP + CoA + H+ + 4-Coumarate -> PPi + AMP + 4-Coumaroyl-CoA | cytosol | 6.2.1.12 | - | -
rxn03397 | S-Adenosyl-L-methionine + 2-Octaprenyl-6-methoxy-1,4-benzoquinone -> S-Adenosyl-homocysteine + H+ + 2-Octaprenyl-3-methyl-6-methoxy-1,4-benzoquinone | cytosol | 2.1.1.- | - | -
S-adenosyl-L-methionine:gamma-tocopherol 5-O-methyltransferase | S-Adenosyl-L-methionine + gamma-Tocopherol -> S-Adenosyl-homocysteine + H+ + Vitamin E | cytosol | 2.1.1.95 | - | -
rxn05023 | H2O + 1,4-Dihydroxy-2-naphthoyl-CoA -> CoA + H+ + 1-4-Dihydroxy-2-naphthoate | cytosol | 3.1.2.- | - | -
rxn04673 | 1-4-Dihydroxy-2-naphthoate + Phytyl diphosphate -> CO2 + PPi + H+ + Demethylphylloquinone | cytosol | 2.5.1.- | - | -
rxn04674 | S-Adenosyl-L-methionine + Demethylphylloquinone -> S-Adenosyl-homocysteine + H+ + Vitamin K1 | cytosol | 2.1.1.- | - | -
s-adenosylmethione:2-demethylmenaquinol methyltransferase | S-Adenosyl-L-methionine + H+ + 2dmmq7 -> S-Adenosyl-homocysteine + mql7 | cytosol | 2.1.1.- | - | -
rxn07335 | S-Adenosyl-L-methionine + delta-Tocopherol -> S-Adenosyl-homocysteine + H+ + beta-Tocopherol | cytosol | 2.1.1.95 | - | -
2-succinyl-5-enolpyruvyl-6-hydroxy-3-cyclohexene-1-carboxylate | 2-Oxoglutarate + H+ + Isochorismate -> CO2 + 2-Succinyl-5-enolpyruvyl-6-hydroxy-3-cyclohexene-1-carboxylate | cytosol | 2.2.1.9 | - | -